De Novo Triacylglycerol Biosynthesis TG(a-25:0/15:0/20:0) (SMP0038860, PW039764)

Organism: Homo sapiens
Category: Metabolic

Summary:
A triglyceride (TG, triacylglycerol, TAG, or triacylglyceride) is an ester derived from glycerol and three fatty acids. Triglycerides are the main constituents of body fat in humans and other animals, as well as vegetable fat. They are also present in the blood to enable the bidirectional transference of adipose fat and blood glucose from the liver, and are a major component of human skin oils. (Wikipedia) De novo biosynthesis of triglycerides is also known as the phosphatidic acid pathway, and it is mainly associated with the liver and adipose tissue. All membrane-localized enzymes are coloured dark green in the image. First, dihydroxyacetone phosphate (or glycerone phosphate) from glycolysis is used by the cytosolic enzyme glycerol-3-phosphate dehydrogenase [NAD(+)] to synthesize sn-glycerol 3-phosphate. Second, the mitochondrial outer membrane enzyme glycerol-3-phosphate acyltransferase esterifies an acyl-group to the sn-1 position of sn-glycerol 3-phosphate to form 1-acyl-sn-glycerol 3-phosphate (lysophosphatidic acid or LPA). The next three steps are localized to the endoplasmic reticulum membrane. The enzyme 1-acyl-sn-glycerol-3-phosphate acyltransferase converts LPA into phosphatidic acid (1,2-diacyl-sn-glycerol 3-phosphate) by esterifying an acyl-group to the sn-2 position of the glycerol backbone. Next, magnesium-dependent phosphatidate phosphatase catalyzes the conversion of phosphatidic acid into diacylglycerol. Last, the enzyme diacylglycerol O-acyltransferase synthesizes triacylglycerol from diacylglycerol and a fatty acyl-CoA.

Proteins:
Glycerol-3-phosphate acyltransferase 1, mitochondrial (GPAM, Q9HCL2); Glycerol-3-phosphate dehydrogenase [NAD(+)], cytoplasmic (GPD1, P21695); 1-acyl-sn-glycerol-3-phosphate acyltransferase alpha (AGPAT1, Q99943); Diacylglycerol O-acyltransferase 1 (DGAT1, O75907); Phosphatidate phosphatase LPIN1 (LPIN1, Q14693)

Metabolites:
Anteisopentacosanoyl-CoA; Coenzyme A; DG(a-25:0/15:0/0:0); Dihydroxyacetone phosphate; Eicosanoyl-CoA; Glycerol 3-phosphate; Hydrogen Ion; LPA(a-25:0/0:0); NAD; NADH; PA(a-25:0/15:0); Pentadecanoyl-CoA; Phosphate; TG(a-25:0/15:0/20:0); Water

Reactions:
1. NADH + Dihydroxyacetone phosphate + Hydrogen Ion => NAD + Glycerol 3-phosphate; catalysed by Glycerol-3-phosphate dehydrogenase [NAD(+)], cytoplasmic (GPD1)
2. Anteisopentacosanoyl-CoA + Glycerol 3-phosphate => Coenzyme A + LPA(a-25:0/0:0); catalysed by Glycerol-3-phosphate acyltransferase 1, mitochondrial (GPAM)
3. LPA(a-25:0/0:0) + Pentadecanoyl-CoA => Coenzyme A + PA(a-25:0/15:0); catalysed by 1-acyl-sn-glycerol-3-phosphate acyltransferase alpha (AGPAT1)
4. PA(a-25:0/15:0) + Water => DG(a-25:0/15:0/0:0) + Phosphate; catalysed by Phosphatidate phosphatase LPIN1 (LPIN1)
5. Eicosanoyl-CoA + DG(a-25:0/15:0/0:0) => Coenzyme A + TG(a-25:0/15:0/20:0); catalysed by Diacylglycerol O-acyltransferase 1 (DGAT1)

Linked pathways:
Glycolysis via Dihydroxyacetone phosphate

References:
PMID 18238778, PMID 21873652, PMID 16214399, PMID 8944226, PMID 24549054, PMID 7772607, PMID 14702039, PMID 17974005